Lactobacillus_rhamnosus_GG_SEED_model (chan-csu/modelEcnLggExoMetabolomes): Alanine, aspartate and glutamate metabolism
Organism: Lacticaseibacillus rhamnosus GG
3 reactions and 3 genes.
The model file names no subsystems; reactions are grouped by the subsystem or pathway that their identifiers have in BiGG, VMH, KEGG or MetaCyc, so a group may be only a fragment of its pathway.

1. L-Aspartate ammonia-lyase (rxn00347), EC 3.5.1.38, 4.3.1.1
   L-Aspartate ⇌ NH3 + Fumarate  (unknownCompartment1)
   Genes: COBRAProtein73 [LGG_RS13730]

2. N-(L-Argininosuccinate) arginie-lyase (rxn00802), EC 4.3.2.1
   L-Argininosuccinate ⇌ L-Arginine + Fumarate  (unknownCompartment1)
   Genes: COBRAProtein154 [LGG_RS13475]

3. L-Citrulline:L-aspartate ligase (AMP-forming) (rxn01434), EC 6.3.4.5
   ATP + L-Aspartate + Citrulline → PPi + 2 H+ + AMP + L-Argininosuccinate  (unknownCompartment1)
   Genes: COBRAProtein212 [LGG_RS13470]